# Exopolysaccharide biosynthesis - Bacillus velezensis UCMB5113
KEGG pathway bamn00543
Organism: Bacillus velezensis UCMB5113 (Prokaryotes > Bacteria > Bacilli > Bacillus)
The steps and any description are KEGG's general ones. This genome's genes are matched to them by orthology.
Class: Metabolism > Glycan biosynthesis and metabolism

## Genes
tagO (BASU_3185): UDP-N-acetylglucosamine:undecaprenyl-P N-acetylglucosaminyl-1-P transferase [K02851; EC 2.7.8.33, 2.7.8.35]
cysE (BASU_0099): serine acetyltransferase [K00640; EC 2.3.1.30]
